factor 430 biosynthesis in an organism or community that the file does not name
Subsystem of AOryzifermentans (Anna-cell/mimeco), a genome-scale metabolic model of an organism or community that the file does not name. It holds 4 reactions and 1 gene.

1. S-Adenosyl-L-methionine:uroporphyrin-III C-methyltransferase, EC 2.1.1.107
   2 S-Adenosyl-L-methionine + UroporphyrinogenIII ⇌ H+ + 2 S-Adenosyl-homocysteine + Precorrin 2  (cytosol)
   Genes: WP_089179519.1

2. S-adenosyl-L-methionine:uroporphyrinogen-III C-methyltransferase, EC 2.1.1.107
   S-Adenosyl-L-methionine + UroporphyrinogenIII ⇌ H+ + S-Adenosyl-homocysteine + Precorrin 1  (cytosol)
   Genes: WP_089179519.1

3. S-adenosyl-L-methionine:precorrin-1 C-methyltransferase, EC 2.1.1.107
   S-Adenosyl-L-methionine + Precorrin 1 ⇌ S-Adenosyl-homocysteine + Precorrin 2  (cytosol)
   Genes: WP_089179519.1

4. S-Adenosyl-L-methionine:uroporphyrin-III C-methyltransferase, EC 1.3.1.76
   NAD + Precorrin 2 → 2 H+ + NADH + Sirohydrochlorin  (cytosol)
   Genes: WP_089179519.1